One subsystem of Path2Models BMID000000140709, a genome-scale metabolic model of Ochrobactrum anthropi (strain ATCC 49188 / DSM 6882 / NCTC 12168): 2 reactions and 2 genes.
The model assigns no subsystems; reactions are grouped by the KEGG pathway of their KEGG reaction, so a group may be only a fragment of its pathway. Arrows are two-way because the pipeline did not curate directions.

1. Penicillin hydrolase, EC 3.5.2.6
   H2O + penicillin ⇌ penicilloic acid  (intracellular)
   Genes: Oant_2585

2. Penicillin amidohydrolase, EC 3.5.1.11
   H2O + penicillin ⇌ 6-aminopenicillanic acid zwitterion + fatty acid anion  (intracellular)
   Genes: MetaCyc_GJIT_1731_MONOMER

Genes: Oant_2585, MetaCyc_GJIT_1731_MONOMER

Subsystem: Penicillin and cephalosporin biosynthesis